One subsystem of Gut microbiome atlas model msp_1191c, a genome-scale metabolic model of Atopobium parvulum (metagenomic species pangenome msp_1191c): 7 reactions.
The model file names no subsystems; reactions are grouped by the subsystem or pathway that their identifiers have in BiGG, VMH, KEGG or MetaCyc, so a group may be only a fragment of its pathway.

1. 4-hydroxybenzoate,NADPH:oxygen oxidoreductase (1-hydroxylating,, EC 1.14.13.64
   NADPH + O2 + 2 H+ + 4-Hydroxybenzoate -> H2O + NADP + CO2 + Quinol  (cytosol)

2. (S)-3-Hydroxybutanoyl-CoA:NADP+ oxidoreductase, EC 1.1.1.157
   NADPH + H+ + Acetoacetyl-CoA -> NADP + (S)-3-Hydroxybutyryl-CoA  (cytosol)

3. Glutaconyl-1-CoA carboxy-lyase, EC 4.1.1.70
   H+ + Glutaconyl-1-CoA -> CO2 + Crotonyl-CoA  (cytosol)

4. 4-Carboxymuconolactone carboxy-lyase, EC 4.1.1.44
   H+ + 4-Carboxymuconolactone <-> CO2 + 3-oxoadipate-enol-lactone  (cytosol)

5. 4-Carboxymethylbut-3-en-4-olide enol-lactonohydrolase, EC 3.1.1.24
   H2O + 3-oxoadipate-enol-lactone -> H+ + 3-Oxoadipate  (cytosol)

6. 2-Hydroxy-2-hydropyrone-4,6-dicarboxylate:NAD+ 6-oxidoreductase, EC 1.2.1.45
   NAD + 2-Hydroxy-2-hydropyrone-4,6-dicarboxylate -> NADH + H+ + 2-Pyrone-4,6-dicarboxylate  (cytosol)

7. 2-Hydroxy-2-hydropyrone-4,6-dicarboxylate:NADP+ 6-oxidoreductase, EC 1.2.1.45
   NADP + 2-Hydroxy-2-hydropyrone-4,6-dicarboxylate <-> NADPH + H+ + 2-Pyrone-4,6-dicarboxylate  (cytosol)

Subsystem: Benzoate degradation